Purine metabolism in Methylacidiphilum infernorum (isolate V4)
Subsystem of Path2Models BMID000000142022, a genome-scale metabolic model of Methylacidiphilum infernorum (isolate V4). It holds 79 reactions and 92 genes.
The model assigns no subsystems; reactions are grouped by the KEGG pathway of their KEGG reaction, so a group may be only a fragment of its pathway. Arrows are two-way because the pipeline did not curate directions.

- pyruvate + ATP <=> H(+) + ADP + phosphoenolpyruvate in the intracellular. ATP:pyruvate 2-O-phosphotransferase (EC 2.7.1.40), encoded by Minf_0082 or Minf_0020 or MetaCyc_GJEI_85_MONOMER.
- H(+) + pyruvate + GTP <=> H(+) + GDP(2-) + phosphoenolpyruvate in the intracellular. GTP:pyruvate 2-O-phosphotransferase (EC 2.7.1.40), encoded by Minf_0082.
- thioredoxin + GDP(2-) <=> thioredoxin disulfide + H2O + dGDP in the intracellular. 2'-Deoxyguanosine 5'-diphosphate:oxidized-thioredoxin 2'-oxidoreductase (EC 1.17.4.1), encoded by Minf_1076 or Minf_1077 or MetaCyc_GJEI_1100_MONOMER.
- dGDP + ADP <=> ATP + dGMP(2-) in the intracellular. ATP:dGMP phosphotransferase (EC 2.7.4.12, 2.7.4.8), encoded by Minf_2029.
- H2O + dGTP(3-) <=> H(+) + diphosphate(3-) + dGMP(2-) in the intracellular. 2'-Deoxyguanosine 5'-triphosphate diphosphohydrolase (EC 3.5.4.25, 3.6.1.-, 3.6.1.19, 3.6.1.23, 3.6.1.55, 3.6.1.56), encoded by Minf_1117.
- H2O + L-glutamine zwitterion + 5-phosphoribosyl diphosphate <=> diphosphate(3-) + 5-phosphonato-D-ribosylaminium(1-) + L-glutamate in the intracellular. 5-phosphoribosylamine:diphosphate phospho-alpha-D-ribosyltransferase (glutamate-amidating) (EC 2.4.2.14), encoded by Minf_1218 or MetaCyc_GJEI_1243_MONOMER or MetaCyc_GJEI_1701_MONOMER.
- H2O + 5'-xanthylate(2-) + ATP + L-glutamine zwitterion <=> 2 H(+) + diphosphate(3-) + GMP(3-) + AMP + L-glutamate in the intracellular. Xanthosine-5'-phosphate:L-glutamine amido-ligase (AMP-forming) (EC 6.3.4.1, 6.3.5.2), encoded by Minf_0244 or MetaCyc_GJEI_250_MONOMER or MetaCyc_GJEI_518_MONOMER or MetaCyc_GJEI_1964_MONOMER.
- H2O + ATP + L-glutamine zwitterion + N(2)-formyl-N(1)-(5-phospho-D-ribosyl)glycinamide(2-) <=> H(+) + 2-(Formamido)-N1-(5-prime-phosphoribosyl)acetamidine + ADP + L-glutamate + phosphate in the intracellular. 5'-Phosphoribosylformylglycinamide:L-glutamine amido-ligase (ADP-forming) (EC 6.3.5.3), encoded by Minf_0721 or Minf_2303 or Minf_2304 or MetaCyc_GJEI_730_MONOMER.
- H(+) + ATP + 2-(Formamido)-N1-(5-prime-phosphoribosyl)acetamidine <=> H(+) + 5-amino-1-(5-phosphonato-D-ribosyl)imidazol-3-ium + ADP + phosphate in the intracellular. 2-(Formamido)-N1-(5-phosphoribosyl)acetamidine cyclo-ligase (ADP-forming) (EC 6.3.3.1), encoded by Minf_1219 or MetaCyc_GJEI_1244_MONOMER.
- 2 H(+) + 5-carboxylatoamino-1-(5-O-phosphonato-D-ribosyl)imidazole(3-) + ADP + phosphate <=> ATP + 5-amino-1-(5-phosphonato-D-ribosyl)imidazol-3-ium + bicarbonate in the intracellular. 5-amino-1-(5-phospho-D-ribosyl)imidazole:carbon-dioxide ligase (ADP-forming) (EC 6.3.4.18), encoded by Minf_2026 or MetaCyc_GJEI_2067_MONOMER.
- 2 H(+) + 5-amino-1-(5-phosphonato-D-ribosyl)imidazole-4-carboxylate <=> CO(2) + 5-amino-1-(5-phosphonato-D-ribosyl)imidazol-3-ium in the intracellular. 1-(5-phospho-D-ribosyl)-5-amino-4-imidazolecarboxylate carboxy-lyase (EC 4.1.1.21), encoded by MetaCyc_GJEI_2067_MONOMER.
- 2 H(+) + H2O + allantoate <=> CO(2) + NH4(+) + (S)-2-ureidoglycine in the intracellular. allantoate amidinohydrolase (decarboxylating) (EC 3.5.3.9), encoded by Minf_2321 or MetaCyc_GJEI_2383_MONOMER.
- H2O + (S)-2-ureidoglycine <=> NH4(+) + (-)-ureidoglycolate in the intracellular. Ureidoglycine aminohydrolase (EC 3.5.3.-, 3.5.3.9), encoded by Minf_2339 or MetaCyc_GJEI_2384_MONOMER.
- H(+) + adenine + H2O <=> NH4(+) + hypoxanthine in the intracellular. Adenine aminohydrolase (EC 3.5.4.2), encoded by Minf_2333 or MetaCyc_GJEI_2378_MONOMER.
- hypoxanthine + 5-phosphoribosyl diphosphate <=> diphosphate(3-) + IMP(2-) in the intracellular. IMP:diphosphate phospho-D-ribosyltransferase (EC 2.4.2.8), encoded by Minf_1659 or MetaCyc_GJEI_232_MONOMER or MetaCyc_GJEI_1693_MONOMER.
- H(+) + IMP(2-) + L-aspartate(1-) + GTP <=> 2 H(+) + GDP(2-) + N(6)-(1,2-dicarboxylatoethyl)-AMP(4-) + phosphate in the intracellular. IMP:L-aspartate ligase (GDP-forming) (EC 6.3.4.4), encoded by Minf_0011 or MetaCyc_GJEI_11_MONOMER.
- AMP + fumarate(2-) <=> N(6)-(1,2-dicarboxylatoethyl)-AMP(4-) in the intracellular. N6-(1,2-dicarboxyethyl)AMP AMP-lyase (fumarate-forming) (EC 4.3.2.2), encoded by Minf_2302 or MetaCyc_GJEI_2347_MONOMER.
- H(+) + GMP(3-) + ATP <=> GDP(2-) + ADP in the intracellular. ATP:GMP phosphotransferase (EC 2.7.4.8), encoded by Minf_2029 or MetaCyc_GJEI_2070_MONOMER.
- A 3'-phosphopolynucleotide + phosphate <=> GDP(2-) + A 3'-phosphopolynucleotide in the intracellular. polyribonucleotide:phosphate guanylyltransferase (EC 2.7.7.8), encoded by Minf_2124.
- A 3'-phosphopolynucleotide + phosphate <=> A 3'-phosphopolynucleotide + ADP in the intracellular. polyribonucleotide:phosphate adenylyltransferase (EC 2.7.7.8), encoded by Minf_2124.
- ATP + A 3'-phosphopolynucleotide <=> diphosphate(3-) + A 3'-phosphopolynucleotide in the intracellular. ATP:polynucleotide adenylyltransferase (EC 2.7.7.19, 2.7.7.48, 2.7.7.6), encoded by Minf_0804 or Minf_0805 or Minf_1121 or Minf_1439.
- A 3'-phosphopolynucleotide + GTP <=> diphosphate(3-) + A 3'-phosphopolynucleotide in the intracellular. GTP:RNA guanylyltransferase (DNA-directed) (EC 2.7.7.48, 2.7.7.6), encoded by Minf_0804 or Minf_0805 or Minf_1121 or Minf_1439.
- ATP <=> diphosphate(3-) + 3',5'-cyclic AMP(1-) in the intracellular. ATP diphosphate-lyase (cyclizing; 3',5'-cyclic-AMP-forming) (EC 4.6.1.1), encoded by Minf_2444.
- diphosphate(3-) + DNA <=> dATP + DNA in the intracellular. Deoxyadenosine 5'-triphosphate:DNA deoxynucleotidyltransferase (DNA-directed) (EC 2.7.7.7), encoded by Minf_0002 or Minf_0486 or Minf_0820 or Minf_0908 or Minf_1638 or Minf_1671.
- thioredoxin + ATP <=> thioredoxin disulfide + H2O + dATP in the intracellular. 2'-Deoxyadenosine 5'-triphosphate:oxydized-thioredoxin 2'-oxidoreductase (EC 1.17.4.2), encoded by Minf_0641.
- pyruvate + dATP <=> H(+) + dADP + phosphoenolpyruvate in the intracellular. dATP:pyruvate 2-O-phosphotransferase (EC 2.7.1.40), encoded by Minf_0082.
- thioredoxin + ADP <=> thioredoxin disulfide + H2O + dADP in the intracellular. 2'-Deoxyadenosine 5'-diphosphate:oxidized-thioredoxin 2'-oxidoreductase (EC 1.17.4.1), encoded by Minf_1076 or Minf_1077.
- dADP + ADP <=> ATP + dAMP in the intracellular. ATP:dAMP phosphotransferase (EC 2.7.4.11, 2.7.4.3), encoded by Minf_0822.
- ATP + dADP <=> dATP + ADP in the intracellular. ATP:dADP phosphotransferase (EC 2.7.4.6), encoded by Minf_0082 or MetaCyc_GJEI_1395_MONOMER.
- thioredoxin + GTP <=> thioredoxin disulfide + H2O + dGTP(3-) in the intracellular. 2'-Deoxyguanosine 5'-triphosphate:oxydized-thioredoxin 2'-oxidoreductase (EC 1.17.4.2), encoded by Minf_0641.
- diphosphate(3-) + DNA <=> dGTP(3-) + DNA in the intracellular. Deoxyguanosine 5'-triphosphate:DNA deoxynucleotidyltransferase (DNA-directed) (EC 2.7.7.7), encoded by Minf_0002 or Minf_0486 or Minf_0820 or Minf_0908 or Minf_1638 or Minf_1671.
- pyruvate + dGTP(3-) <=> H(+) + dGDP + phosphoenolpyruvate in the intracellular. dGTP:pyruvate 2-O-phosphotransferase (EC 2.7.1.40), encoded by Minf_0082.
- H(+) + ATP + dGDP <=> dGTP(3-) + ADP in the intracellular. ATP:dGDP phosphotransferase (EC 2.7.4.6), encoded by Minf_0082 or MetaCyc_GJEI_1395_MONOMER.
- adenine + 5-phosphoribosyl diphosphate <=> diphosphate(3-) + AMP in the intracellular. AMP:diphosphate phospho-D-ribosyltransferase (EC 2.4.2.7, 2.4.2.8), encoded by Minf_0226 or MetaCyc_GJEI_232_MONOMER.
- 2 H(+) + diphosphate(3-) + GMP(3-) + AMP <=> NH4(+) + 5'-xanthylate(2-) + ATP in the intracellular. Xanthosine-5'-phosphate:ammonia ligase (AMP-forming) (EC 6.3.4.1, 6.3.5.2), encoded by Minf_0244 or MetaCyc_GJEI_250_MONOMER.
- H(+) + H2O + adenosine <=> NH4(+) + inosine in the intracellular. Adenosine aminohydrolase (EC 3.5.4.4), encoded by MetaCyc_GJEI_42_MONOMER or MetaCyc_GJEI_1270_MONOMER or MetaCyc_GJEI_2225_MONOMER or MetaCyc_GJEI_2364_MONOMER.
- H(+) + H2O + 2'-deoxyadenosine <=> NH4(+) + 2'-deoxyinosine in the intracellular. Deoxyadenosine aminohydrolase (EC 3.5.4.17, 3.5.4.4), encoded by MetaCyc_GJEI_42_MONOMER or MetaCyc_GJEI_1270_MONOMER or MetaCyc_GJEI_2225_MONOMER or MetaCyc_GJEI_2364_MONOMER.
- hypoxanthine + 2-deoxy-alpha-D-ribose 1-phosphate(2-) <=> phosphate + 2'-deoxyinosine in the intracellular. Deoxyinosine:orthophosphate ribosyltransferase (EC 2.4.2.1, 2.4.2.4), no gene assigned.
- 2 H(+) + GMP(3-) + NADPH <=> IMP(2-) + NH4(+) + NADP(+) in the intracellular. inosine-5'-phosphate:NADP+ oxidoreductase (aminating) (EC 1.6.6.8, 1.7.1.7), encoded by MetaCyc_GJEI_251_MONOMER.
- H(+) + NADH(2-) + 5'-xanthylate(2-) <=> IMP(2-) + H2O + NAD(+) in the intracellular. IMP:NAD+ oxidoreductase (EC 1.1.1.205), encoded by Minf_0245 or MetaCyc_GJEI_251_MONOMER.
- H2O + ITP(3-) <=> H(+) + diphosphate(3-) + IMP(2-) in the intracellular. Inosine 5'-triphosphate pyrophosphohydrolase (EC 3.6.1.-, 3.6.1.19, 3.6.1.8), encoded by Minf_1117.
- IMP(2-) + H2O <=> 5-formamido-1-(5-phospho-D-ribosyl)imidazole-4-carboxamide(2-) in the intracellular. IMP 1,2-hydrolase (decyclizing) (EC 2.1.2.3, 3.5.4.10), encoded by Minf_1126 or MetaCyc_GJEI_1150_MONOMER.
- 10-formyltetrahydrofolate(2-) + 5-amino-1-(5-phospho-D-ribosyl)imidazole-4-carboxamide(2-) <=> 5-formamido-1-(5-phospho-D-ribosyl)imidazole-4-carboxamide(2-) + (6S)-5,6,7,8-tetrahydrofolate in the intracellular. 10-Formyltetrahydrofolate:5'-phosphoribosyl-5-amino-4-imidazolecarboxamide formyltransferase (EC 2.1.2.3), encoded by Minf_1126 or Minf_0373 or Minf_0795 or MetaCyc_GJEI_1150_MONOMER.
- ATP + 5-amino-1-(5-phospho-D-ribosyl)imidazole-4-carboxamide(2-) + formate <=> 5-formamido-1-(5-phospho-D-ribosyl)imidazole-4-carboxamide(2-) + ADP + phosphate in the intracellular. 5-formaminoimidazole-4-carboxamide-1-beta-D-ribofuranosyl 5'-monophosphate synthetase (EC 6.3.4.-), encoded by Minf_1126.
- H(+) + N(2)-formyl-N(1)-(5-phospho-D-ribosyl)glycinamide(2-) + (6S)-5,6,7,8-tetrahydrofolate <=> 10-formyltetrahydrofolate(2-) + N(1)-(5-phospho-D-ribosyl)glycinamide(1-) in the intracellular. 10-Formyltetrahydrofolate:5'-phosphoribosylglycinamide formyltransferase (EC 2.1.2.2), encoded by Minf_0795 or Minf_0373 or Minf_1126 or MetaCyc_GJEI_807_MONOMER.
- H(+) + N(1)-(5-phospho-D-ribosyl)glycinamide(1-) + ADP + phosphate <=> glycine + ATP + 5-phosphonato-D-ribosylaminium(1-) in the intracellular. 5-Phospho-D-ribosylamine:glycine ligase (ADP-forming) (EC 6.3.4.13), encoded by Minf_1728 or MetaCyc_GJEI_1765_MONOMER.
- hypoxanthine + D-ribose 5-phosphate <=> IMP(2-) + H2O in the intracellular. 5'-Inosinate phosphoribohydrolase (EC 3.2.2.12), encoded by Minf_1659.
- 9H-xanthine + 5-phosphoribosyl diphosphate <=> diphosphate(3-) + 5'-xanthylate(2-) in the intracellular. XMP:pyrophosphate phosphoribosyltransferase (EC 2.4.2.22, 2.4.2.8), encoded by Minf_1659 or MetaCyc_GJEI_232_MONOMER.
- guanine + 5-phosphoribosyl diphosphate <=> diphosphate(3-) + GMP(3-) in the intracellular. GMP:diphosphate 5-phospho-alpha-D-ribosyltransferase (EC 2.4.2.22, 2.4.2.7, 2.4.2.8), encoded by Minf_1659 or Minf_0226 or MetaCyc_GJEI_232_MONOMER or MetaCyc_GJEI_1693_MONOMER.
- H2O + GTP <=> H(+) + diphosphate(3-) + GMP(3-) in the intracellular. GTP diphosphohydrolase (diphosphate-forming) (EC 3.5.4.25, 3.6.1.19, 3.6.1.55, 3.6.1.8, 3.6.1.9), encoded by Minf_1117.
- H(+) + ATP + sulfate <=> diphosphate(3-) + adenosine 5'-phosphosulfate in the intracellular. ATP:sulfate adenylyltransferase (EC 2.7.7.4), encoded by Minf_1879 or Minf_1880 or MetaCyc_GJEI_1917_MONOMER.
- H(+) + 3'-phosphoadenosine-5'-phosphosulfate + ADP <=> adenosine 5'-phosphosulfate + ATP in the intracellular. ATP:adenylylsulfate 3'-phosphotransferase (EC 2.7.1.25), encoded by Minf_1880 or MetaCyc_GJEI_1918_MONOMER.
- H(+) + diphosphate(3-) + 5'-xanthylate(2-) <=> XTP(3-) + H2O in the intracellular. XTP pyrophosphohydrolase (EC 3.6.1.-, 3.6.1.19), encoded by Minf_1117 or MetaCyc_GJEI_1140_MONOMER.
- dITP + H2O <=> H(+) + diphosphate(3-) + dIMP in the intracellular. 2'-Deoxyinosine-5'-triphosphate pyrophosphohydrolase (EC 3.6.1.-, 3.6.1.19), encoded by Minf_1117.
- diphosphate(3-) + 3',5'-cyclic GMP(1-) <=> GTP in the intracellular. GTP diphosphate-lyase (cyclizing; 3',5'-cyclic-GMP-forming) (EC 4.6.1.1, 4.6.1.2), encoded by Minf_2444.
- 5-phosphoribosyl diphosphate + 5-amino-4-imidazolecarboxyamide <=> diphosphate(3-) + 5-amino-1-(5-phospho-D-ribosyl)imidazole-4-carboxamide(2-) in the intracellular. 1-(5'-Phosphoribosyl)-5-amino-4-imidazolecarboxamide:pyrophosphate phosphoribosyltransferase (EC 2.4.2.7), encoded by Minf_0226.
- (2S)-2-[5-amino-1-(5-O-phosphonato-beta-D-ribosyl)imidazole-4-carboxamido]succinate <=> 5-amino-1-(5-phospho-D-ribosyl)imidazole-4-carboxamide(2-) + fumarate(2-) in the intracellular. 1-(5'-Phosphoribosyl)-5-amino-4-(N-succinocarboxamide)-imidazole AMP-lyase (EC 4.3.2.2), encoded by Minf_2302 or MetaCyc_GJEI_2347_MONOMER.
- H2O + hypoxanthine + NAD(+) <=> H(+) + NADH(2-) + 9H-xanthine in the intracellular. hypoxanthine:NAD+ oxidoreductase (EC 1.1.1.204, 1.17.1.4), encoded by Minf_2317 or Minf_2340.
- H(+) + NADH(2-) + 7,9-dihydro-1H-purine-2,6,8(3H)-trione <=> 9H-xanthine + H2O + NAD(+) in the intracellular. xanthine:NAD+ oxidoreductase (EC 1.1.1.204, 1.17.1.4), encoded by Minf_2317 or Minf_2340.
- H2O + hypoxanthine + dioxygen <=> 9H-xanthine + hydrogen peroxide in the intracellular. Hypoxanthine:oxygen oxidoreductase (EC 1.17.1.4, 1.17.3.2, 1.2.3.11), encoded by Minf_2317 or Minf_2340.
- hydrogen peroxide + 7,9-dihydro-1H-purine-2,6,8(3H)-trione <=> 9H-xanthine + H2O + dioxygen in the intracellular. Xanthine:oxygen oxidoreductase (EC 1.17.3.2), encoded by Minf_2317 or Minf_2340.
- 9H-xanthine + alpha-D-ribose 1-phosphate(2-) <=> xanthosine + phosphate in the intracellular. Xanthosine:orthophosphate ribosyltransferase (EC 2.4.2.-, 2.4.2.1), no gene assigned.
- 2 H(+) + carbamoyl phosphate(2-) + ADP <=> CO(2) + NH4(+) + ATP in the intracellular. ATP:carbamate phosphotransferase (EC 2.7.2.2), no gene assigned.
- H(+) + GTP + ADP <=> ATP + GDP(2-) in the intracellular. ATP:GDP phosphotransferase (EC 2.7.4.6, 2.7.4.8), encoded by Minf_0082 or MetaCyc_GJEI_1395_MONOMER.
- H(+) + H2O + GTP <=> H(+) + GDP(2-) + phosphate in the intracellular. GTP phosphohydrolase (EC 3.6.1.15, 3.6.1.3, 3.6.1.5, 3.6.5.-, 3.6.5.1, 3.6.5.2, 3.6.5.3, 3.6.5.4, 3.6.5.5, 3.6.5.6, 3.6.5.n1), encoded by MetaCyc_GJEI_1302_MONOMER or MetaCyc_GJEI_1695_MONOMER or MetaCyc_GJEI_2460_MONOMER.
- H(+) + AMP + 5-phosphoribosyl diphosphate <=> ATP + D-ribose 5-phosphate in the intracellular. ATP:D-ribose-5-phosphate diphosphotransferase (EC 2.7.6.1), encoded by Minf_0666 or MetaCyc_GJEI_673_MONOMER.
- alpha-D-ribose 1-phosphate(2-) <=> D-ribose 5-phosphate in the intracellular. D-Ribose 1,5-phosphomutase (EC 5.4.2.2, 5.4.2.7), encoded by Minf_2127.
- H(+) + (2S)-2-[5-amino-1-(5-O-phosphonato-beta-D-ribosyl)imidazole-4-carboxamido]succinate + ADP + phosphate <=> ATP + L-aspartate(1-) + 5-amino-1-(5-phosphonato-D-ribosyl)imidazole-4-carboxylate in the intracellular. 1-(5-Phosphoribosyl)-5-amino-4-carboxyimidazole:L-aspartate ligase (ADP-forming) (EC 6.3.2.6), encoded by Minf_1401 or MetaCyc_GJEI_1430_MONOMER.
- 5-amino-1-(5-phosphonato-D-ribosyl)imidazole-4-carboxylate <=> 5-carboxylatoamino-1-(5-O-phosphonato-D-ribosyl)imidazole(3-) in the intracellular. 5-carboxyamino-1-(5-phospho-D-ribosyl)imidazole carboxymutase (EC 5.4.99.18), encoded by Minf_2027 or MetaCyc_GJEI_2068_MONOMER.
- AMP + ATP <=> 2 ADP in the intracellular. ATP:AMP phosphotransferase (EC 2.7.4.3), encoded by Minf_0822 or MetaCyc_GJEI_836_MONOMER.
- H2O + Allantoin <=> H(+) + allantoate in the intracellular. Allantoin amidohydrolase (EC 3.5.2.5), encoded by Minf_2322 or MetaCyc_GJEI_2367_MONOMER.
- H(+) + 5-hydroxy-2-oxo-4-ureido-2,5-dihydro-1H-imidazole-5-carboxylate <=> 5-hydroxyisouric acid + H2O in the intracellular. 5-hydroxyisourate amidohydrolase (EC 3.5.2.17), encoded by Minf_2336.
- 2 H(+) + guanosine 3',5'-bis(diphosphate) + phosphate <=> H(+) + guanosine 3'-diphosphate 5'-triphosphate + H2O in the intracellular. guanosine 3'-diphosphate 5'-triphosphate 5'-phosphohydrolase (EC 3.6.1.11, 3.6.1.40), encoded by Minf_0261.
- ATP + ADP <=> ATP + ADP in the intracellular. ATP:ADP phosphatransferase (EC 2.4.2.12, 2.7.4.6, 3.6.4.10), encoded by Minf_0082.
- adenosine + phosphate <=> adenine + alpha-D-ribose 1-phosphate(2-) in the intracellular. Adenosine:phosphate alpha-D-ribosyltransferase (EC 2.4.2.1, 2.4.2.28), no gene assigned.
- adenine + 2-deoxy-alpha-D-ribose 1-phosphate(2-) <=> 2'-deoxyadenosine + phosphate in the intracellular. Deoxyadenosine:orthophosphate ribosyltransferase (EC 2.4.2.1, 2.4.2.4), no gene assigned.
- guanine + alpha-D-ribose 1-phosphate(2-) <=> guanosine + phosphate in the intracellular. guanosine:phosphate alpha-D-ribosyltransferase (EC 2.4.2.1, 2.4.2.15), no gene assigned.
- H2O + ATP <=> H(+) + ADP + phosphate in the intracellular. ATP phosphohydrolase (EC 3.6.3.6), encoded by MetaCyc_GJEI_328_MONOMER or MetaCyc_GJEI_331_MONOMER or MetaCyc_GJEI_2157_MONOMER or MetaCyc_GJEI_2499_MONOMER.
- guanine + 2-deoxy-alpha-D-ribose 1-phosphate(2-) <=> 2'-deoxyguanosine + phosphate in the intracellular. Deoxyguanosine:orthophosphate ribosyltransferase (EC 2.4.2.1, 2.4.2.4), no gene assigned.

Genes: Minf_0082, Minf_0020, MetaCyc_GJEI_85_MONOMER, Minf_0666, MetaCyc_GJEI_673_MONOMER, Minf_2127, Minf_1076, Minf_1077, MetaCyc_GJEI_1100_MONOMER, Minf_2339, MetaCyc_GJEI_2384_MONOMER, Minf_2321, MetaCyc_GJEI_2383_MONOMER, Minf_1218, MetaCyc_GJEI_1243_MONOMER, MetaCyc_GJEI_1701_MONOMER, Minf_1728, MetaCyc_GJEI_1765_MONOMER, Minf_0795, Minf_0373, Minf_1126, MetaCyc_GJEI_807_MONOMER, Minf_1219, MetaCyc_GJEI_1244_MONOMER, MetaCyc_GJEI_1150_MONOMER, Minf_2302, MetaCyc_GJEI_2347_MONOMER, Minf_1401, MetaCyc_GJEI_1430_MONOMER, Minf_2124, Minf_2444, Minf_0804, Minf_0805, Minf_1121, Minf_1439, Minf_0641, Minf_0002, Minf_0486, Minf_0820, Minf_0908, Minf_1638, Minf_1671, Minf_0822, MetaCyc_GJEI_836_MONOMER, Minf_0011, MetaCyc_GJEI_11_MONOMER, Minf_0226, MetaCyc_GJEI_232_MONOMER, Minf_2333, MetaCyc_GJEI_2378_MONOMER, Minf_0245, MetaCyc_GJEI_251_MONOMER, Minf_0244, MetaCyc_GJEI_250_MONOMER, MetaCyc_GJEI_518_MONOMER, MetaCyc_GJEI_1964_MONOMER, Minf_1659, MetaCyc_GJEI_1693_MONOMER, Minf_2029, MetaCyc_GJEI_2070_MONOMER, Minf_2322, MetaCyc_GJEI_2367_MONOMER, Minf_2336, Minf_0261, Minf_1879, Minf_1880, MetaCyc_GJEI_1917_MONOMER, MetaCyc_GJEI_1918_MONOMER, Minf_2317, Minf_2340, Minf_0721, Minf_2303, Minf_2304, MetaCyc_GJEI_730_MONOMER, Minf_1117, MetaCyc_GJEI_1140_MONOMER, Minf_2026, MetaCyc_GJEI_2067_MONOMER, Minf_2027, MetaCyc_GJEI_2068_MONOMER, MetaCyc_GJEI_1395_MONOMER, MetaCyc_GJEI_42_MONOMER, MetaCyc_GJEI_1270_MONOMER, MetaCyc_GJEI_2225_MONOMER, MetaCyc_GJEI_2364_MONOMER, MetaCyc_GJEI_328_MONOMER, MetaCyc_GJEI_331_MONOMER, MetaCyc_GJEI_2157_MONOMER, MetaCyc_GJEI_2499_MONOMER, MetaCyc_GJEI_1302_MONOMER, MetaCyc_GJEI_1695_MONOMER, MetaCyc_GJEI_2460_MONOMER